Pyrimidine catabolism in Helicobacter pylori 83
Subsystem of AGORA2 Helicobacter pylori 83, a genome-scale metabolic model of Helicobacter pylori 83, version 2.01. It holds 7 reactions and 6 genes.
Reactions are grouped by the subsystem they have in other AGORA2 strains.

reaction | equation | compartment | EC | gene rule | PMID
ATP:2-deoxy-5-hydroxymethylcytidine-5-diphosphate phosphotransferase | 2-Deoxy-5-hydroxymethylcytidine-5-diphosphate + ATP ⇌ 2-Deoxy-5-hydroxymethylcytidine-5-triphosphate + ADP | cytoplasm | - | ndk | -
Cytidine Deaminase | Cytidine + H2O + H+ → Ammonium + Uridine | cytoplasm | 3.5.4.5 | HMPREF0462_RS04045 | -
Deoxycytidine Deaminase | Deoxycytidine + H2O + H+ → Deoxyuridine + Ammonium | cytoplasm | 3.5.4.5 | HMPREF0462_RS04045 | -
DUTP Diphosphatase | dUTP + H2O → dUMP + H+ + Diphosphate | cytoplasm | 3.6.1.-, 3.6.1.23, 3.6.1.9 | WP_000694195.1 or HMPREF0462_RS02635 | -
5-Nucleotidase (dUMP) | dUMP + H2O → Deoxyuridine + phosphate | cytoplasm | 3.1.3.5, 3.1.3.89 | HMPREF0462_RS04740 | -
5, 6-Dihydrouracil:NAD+ Oxidoreductase | 5,6-dihydrouracil + NAD+ → H+ + NADH + uracil | cytoplasm | 1.3.1.1 | WP_000643477.1 | -
5, 6-Dihydrothymine:NAD+ Oxidoreductase | H+ + NADH + Thymine → 5,6-dihydrothymine + NAD+ | cytoplasm | 1.3.1.1 | WP_000643477.1 | -